# Arginine biosynthesis - Streptococcus pneumoniae 670-6B (serotype 6B)
KEGG pathway snb00220
Organism: Streptococcus pneumoniae 670-6B (serotype 6B) (Prokaryotes > Bacteria > Bacilli > Streptococcus)
Projected from a reference pathway through KEGG orthologs, so not all of it need apply to this organism.
Class: Metabolism > Amino acid metabolism

Ornithine-ammonia cycle (module M00978, partly present):
1. Ammonia => L-Glutamine. ATP + L-Glutamate + Ammonia <=> ADP + Orthophosphate + L-Glutamine (R00253, EC 6.3.1.2). Catalysed by glutamine synthetase: glnA (SP670_0577).
2. L-Glutamine => Carbamoyl phosphate. 2 ATP + L-Glutamine + HCO3- + H2O <=> 2 ADP + Orthophosphate + L-Glutamate + Carbamoyl phosphate (R00575, EC 6.3.5.5). Catalysed by carbamoyl-phosphate synthase large subunit: carB (SP670_1000); carbamoyl-phosphate synthase small subunit: carA (SP670_0999).
3. Carbamoyl phosphate => L-Citrulline. Carbamoyl phosphate + L-Ornithine <=> Orthophosphate + L-Citrulline (R01398, EC 2.1.3.3). Catalysed by ornithine carbamoyltransferase: argF (SP670_2295).
4. L-Citrulline => N-(L-Arginino)succinate. Reaction R01954. No gene is listed for this step.
5. N-(L-Arginino)succinate => L-Arginine. Reaction R01086. No gene is listed for this step.
6. L-Arginine => CO2 + Ammonia. Reaction R13308. No gene is listed for this step.

Further reactions:
Ammonia <=> Carbamoyl phosphate. ATP + Ammonia + HCO3- <=> ADP + Carbamoyl phosphate + H2O (R00150, EC 2.7.2.2). Catalysed by carbamate kinase: arcC (SP670_2296).
L-Glutamate <=> Ammonia. L-Glutamate + NADP+ + H2O <=> 2-Oxoglutarate + Ammonia + NADPH + H+ (R00248, EC 1.4.1.4). Catalysed by glutamate dehydrogenase (NADP+): SP670_0973.
L-Arginine <=> L-Citrulline. L-Arginine + H2O <=> L-Citrulline + Ammonia (R00552, EC 3.5.3.6). Catalysed by arginine deiminase: arcA (SP670_2294).
L-Glutamine => Ammonia. L-Glutamine + H2O <=> L-Glutamate + Ammonia (R00256, EC 6.3.5.5). Catalysed by carbamoyl-phosphate synthase large subunit: carB; carbamoyl-phosphate synthase small subunit: carA.
2-Oxoglutarate => L-Glutamate. L-Alanine + 2-Oxoglutarate <=> Pyruvate + L-Glutamate (R00258, EC 2.6.1.2). Catalysed by alanine-synthesizing transaminase: SP670_2072.

Compounds on the reference map, across all species:
CO2; Ammonia; L-Glutamate; 2-Oxoglutarate; L-Aspartate; L-Arginine; L-Glutamine; L-Ornithine; Urea; Fumarate; Carbamoyl phosphate; HCO3-; L-Citrulline; N-Acetylornithine; N-Acetyl-L-glutamate; Urea-1-carboxylate; N-Acetyl-L-glutamate 5-semialdehyde; N-(L-Arginino)succinate; N-Acetyl-L-glutamate 5-phosphate; N-Acetyl-L-citrulline; LysW-L-glutamate; LysW-L-glutamyl 5-phosphate; LysW-L-glutamate 5-semialdehyde; LysW-L-ornithine

Related pathways:
Citrate cycle (TCA cycle); Pyrimidine metabolism; Alanine, aspartate and glutamate metabolism; Arginine and proline metabolism; D-Amino acid metabolism; Nitrogen metabolism
